Purine catabolism in Staphylococcus aureus HI010
Subsystem of AGORA2 Staphylococcus aureus HI010, a genome-scale metabolic model of Staphylococcus aureus HI010, version 2.01. It holds 10 reactions and 9 genes.

1. 5aizc decarboxylase, EC 4.1.1.21
   5-amino-1-(5-phospho-D-ribosyl)imidazole-4-carboxylate + H+ => 5-amino-1-(5-phospho-D-ribosyl)imidazole + CO2  (cytosol)
   Genes: (SUU_RS12365 and SUU_RS12370) or SUU_RS12370 or SUU_RS12365

2. adenosine hydrolase, EC 3.2.2.8
   Adenosine + H2O => Adenine + D-ribose  (cytosol)
   Genes: SUU_RS08605

3. Purine-Nucleoside Phosphorylase (Deoxyadenosine), EC 2.4.2.1
   2-deoxyadenosine + phosphate <=> 2-Deoxy-D-ribose 1-phosphate + Adenine  (cytosol)
   Genes: SUU_RS04600 or SUU_RS08110

4. Purine-Nucleoside Phosphorylase (Deoxyguanosine), EC 2.4.2.1, 2.4.2.4
   Deoxyguanosine + phosphate <=> 2-Deoxy-D-ribose 1-phosphate + Guanine  (cytosol)
   Genes: SUU_RS08110 or SUU_RS04600

5. Purine-Nucleoside Phosphorylase (Deoxyinosine), EC 2.4.2.1, 2.4.2.4
   Deoxyinosine + phosphate <=> 2-Deoxy-D-ribose 1-phosphate + Hypoxanthine  (cytosol)
   Genes: SUU_RS08110 or SUU_RS04600

6. Purine-Nucleoside Phosphorylase (Inosine), EC 2.4.2.1, 2.4.2.15
   Inosine + phosphate <=> Hypoxanthine + alpha-D-Ribose 1-phosphate  (cytosol)
   Genes: SUU_RS04600 or SUU_RS08110

7. Purine-Nucleoside Phosphorylase (Guanosine), EC 2.4.2.1, 2.4.2.15
   Guanosine + phosphate <=> Guanine + alpha-D-Ribose 1-phosphate  (cytosol)
   Genes: SUU_RS08110 or SUU_RS04600

8. 5-Nucleotidase (IMP), EC 3.1.3.5, 3.1.3.99
   H2O + IMP => Inosine + phosphate  (cytosol)
   Genes: SUU_RS07575

9. xanthine phosphoribosyltransferase, EC 2.4.2.22, 2.4.2.8
   5-Phospho-alpha-D-ribose 1-diphosphate + Xanthine => Diphosphate + Xanthosine 5-phosphate  (cytosol)
   Genes: 1156995.3.1054.peg

10. Xanthine phosphoribosyltransferase, reversible, EC 2.4.2.22, 2.4.2.8
   Diphosphate + Xanthosine 5-phosphate <=> 5-Phospho-alpha-D-ribose 1-diphosphate + Xanthine  (cytosol)
   Genes: SUU_RS09835 or SUU_RS09335

Genes: SUU_RS12365, SUU_RS12370, SUU_RS08605, SUU_RS07575, SUU_RS04600, SUU_RS08110, 1156995.3.1054.peg, SUU_RS09835, SUU_RS09335